Core_model_1_0_0_alpha (Subasree514/Flux_Simulations): Phosphatidylglycerolbiosynthesis
Organism: an organism or community that the file does not name
6 reactions.

reaction | equation | compartment | EC | gene rule | PMID
CDPDIGLYSYN-RXN:phosphatidate cytidylyltransferase | H+ + CTP + L-PHOSPHATIDATE → PPi + CDPDIACYLGLYCEROL | mitochondrion | 2.7.7.41 | - | -
PHOSPHAGLYPSYN-RXN:Phosphatidylglycerol phosphate synthase | CDPDIACYLGLYCEROL + GLYCEROL-3P → H+ + CMP + L-1-PHOSPHATIDYL-GLYCEROL-P | mitochondrion | 2.7.8.5 | - | -
PGPPHOSPHA-RXN:Phosphatidylglycerophosphate phosphatase | L-1-PHOSPHATIDYL-GLYCEROL-P + H2O → L-1-PHOSPHATIDYL-GLYCEROL + Pi | mitochondrion | 3.1.3.27 | - | -
CDPDIGLYSYN-RXN:phosphatidate cytidylyltransferase | H+ + L-PHOSPHATIDATE + CTP → PPi + CDPDIACYLGLYCEROL | plastid | 2.7.7.41 | - | -
PHOSPHAGLYPSYN-RXN:Phosphatidylglycerol phosphate synthase | GLYCEROL-3P + CDPDIACYLGLYCEROL → CMP + H+ + L-1-PHOSPHATIDYL-GLYCEROL-P | plastid | 2.7.8.5 | - | -
PGPPHOSPHA-RXN:Phosphatidylglycerophosphate phosphatase | H2O + L-1-PHOSPHATIDYL-GLYCEROL-P + H+ → L-1-PHOSPHATIDYL-GLYCEROL + Pi | plastid | 3.1.3.27 | - | -